1042156.0 (lanl/friendlyNets): Lysine degradation
Organism: Clostridium sp. SY8519
5 reactions and 6 genes.
The model file names no subsystems; reactions are grouped by the subsystem or pathway that their identifiers have in BiGG, VMH, KEGG or MetaCyc, so a group may be only a fragment of its pathway.

reaction | equation | compartment | EC | gene rule | PMID
rxn00322_c0: L-lysine carboxy-lyase (cadaverine-forming) | L-Lysine + H+ → Cadaverine + CO2 | cytosol | 4.1.1.18 | BAK47109.1 | -
rxn00321_c0: L-Lysine 2,3-aminomutase | L-Lysine ⇌ L-beta-Lysine | cytosol | 5.4.3.2 | BAK46631.1 | -
rxn02344_c0: (3S)-3,6-Diaminohexanoate 5,6-aminomutase | L-beta-Lysine ⇌ (3S,5S)-3,5-Diaminocaproate | cytosol | 5.4.3.3 | BAK46630.1 or BAK46629.1 | -
rxn00994_c0: Butanoyl-CoA:acetoacetate CoA-transferase | Acetoacetate + Butyryl-CoA ⇌ Butyrate + Acetoacetyl-CoA | cytosol | 2.8.3.9 | BAK46669.1 or BAK46796.1 | -
rxn02916_c0: 6-Amino-2-oxohexanoate cyclation | 2-Oxo-6-aminocaproate → delta1-Piperideine-2-carboxylate + H2O + H+ | cytosol | - | - | -

Genes: BAK47109.1, BAK46631.1, BAK46669.1, BAK46796.1, BAK46630.1, BAK46629.1